Glyoxylate and dicarboxylate metabolism in Lactiplantibacillus plantarum
Subsystem of Lactobacillus plantarum strain SF15C (Tjmoutinho/Lactobacillus), a genome-scale metabolic model of Lactiplantibacillus plantarum. It holds 7 reactions and 8 genes.
The model file names no subsystems; reactions are grouped by the subsystem or pathway that their identifiers have in BiGG, VMH, KEGG or MetaCyc, so a group may be only a fragment of its pathway.

- NAD + Glycerate <-> NADH + H+ + Tartronate semialdehyde in the cytosol. (R)-Glycerate:NAD+ oxidoreductase (EC 1.1.1.60), encoded by 1590_._595_._peg_._893 or 1590_._595_._peg_._893.
- NADP + Glycerate <-> NADPH + H+ + Tartronate semialdehyde in the cytosol. (R)-Glycerate:NADP+ oxidoreductase (EC 1.1.1.60), encoded by 1590_._595_._peg_._893 or 1590_._595_._peg_._893.
- Tartrate -> H2O + Oxaloacetate in the cytosol. (R,R)-tartrate hydro-lyase (oxaloacetate-forming) (EC 4.2.1.32), encoded by 1590_._595_._peg_._2430 or 1590_._595_._peg_._2431.
- NADP + Glycolate <-> NADPH + Glyoxalate + H+ in the cytosol. Glycolate:NADP+ oxidoreductase (EC 1.1.1.26, 1.1.1.79), encoded by (1590_._595_._peg_._1319 or 1590_._595_._peg_._409) and (1590_._595_._peg_._1319 or 1590_._595_._peg_._409).
- NAD + Glycolate <-> NADH + Glyoxalate + H+ in the cytosol. Glycolate:NAD+ oxidoreductase (EC 1.1.1.26, 1.1.1.29, 1.1.99.14), encoded by ((1590_._595_._peg_._1319 or 1590_._595_._peg_._409) and (1590_._595_._peg_._1319 or 1590_._595_._peg_._409)) or (1590_._595_._peg_._1319 or 1590_._595_._peg_._409).
- NAD + Glycine + Tetrahydrofolate <-> NADH + CO2 + NH3 + 5-10-Methylenetetrahydrofolate in the cytosol. glycine synthase (EC 1.4.4.2, 1.8.1.4, 2.1.2.10), encoded by 1590_._595_._peg_._2051.
- H+ + Hydroxypyruvate <-> CO2 + Glycolaldehyde in the cytosol. hydroxypyruvate carboxy-lyase (glycolaldehyde-forming) (EC 4.1.1.40), encoded by 1590_._595_._peg_._2800 or 1590_._595_._peg_._966.

Genes: 1590_._595_._peg_._893, 1590_._595_._peg_._2430, 1590_._595_._peg_._2431, 1590_._595_._peg_._1319, 1590_._595_._peg_._409, 1590_._595_._peg_._2051, 1590_._595_._peg_._2800, 1590_._595_._peg_._966